Benzoxazinoid biosynthesis in Leuconostoc mesenteroides subsp. mesenteroides (strain ATCC 8293 / NCDO 523)
Subsystem of Path2Models BMID000000141913, a genome-scale metabolic model of Leuconostoc mesenteroides subsp. mesenteroides (strain ATCC 8293 / NCDO 523). It holds 1 reaction and 1 gene.
The model assigns no subsystems; reactions are grouped by the KEGG pathway of their KEGG reaction, so a group may be only a fragment of its pathway. Arrows are two-way because the pipeline did not curate directions.

- indole + D-glyceraldehyde 3-phosphate <=> (1S,2R)-1-C-(indol-3-yl)glycerol 3-phosphate(2-) in the intracellular. (1S,2R)-1-C-(indol-3-yl)glycerol 3-phosphate D-glyceraldehyde-3-phosphate-lyase (EC 4.1.2.8, 4.2.1.20), encoded by trpA [LEUM_1172].